Cardiolipin Biosynthesis CL(14:0/20:5(5Z,8Z,11Z,14Z,17Z)/18:4(6Z,9Z,12Z,15Z)/16:0) (PW204013)

Organism: Homo sapiens
Category: Metabolic

Description
Cardiolipin (CL) is an important component of the inner mitochondrial membrane where it constitutes about 20% of the total lipid composition. It is essential for the optimal function of numerous enzymes that are involved in mitochondrial energy metabolism (Wikipedia). Cardiolipin biosynthesis occurs mainly in the mitochondria, but there also exists an alternative synthesis route for CDP-diacylglycerol that takes place in the endoplasmic reticulum. This second route may supplement this pathway. All membrane-localized enzymes are coloured dark green in the image. First, dihydroxyacetone phosphate (or glycerone phosphate) from glycolysis is used by the cytosolic enzyme glycerol-3-phosphate dehydrogenase [NAD(+)] to synthesize sn-glycerol 3-phosphate. Second, the mitochondrial outer membrane enzyme glycerol-3-phosphate acyltransferase esterifies an acyl-group to the sn-1 position of sn-glycerol 3-phosphate to form 1-acyl-sn-glycerol 3-phosphate (lysophosphatidic acid or LPA). Third, the enzyme 1-acyl-sn-glycerol-3-phosphate acyltransferase converts LPA into phosphatidic acid (PA or 1,2-diacyl-sn-glycerol 3-phosphate) by esterifying an acyl-group to the sn-2 position of the glycerol backbone. PA is then transferred to the inner mitochondrial membrane to continue cardiolipin synthesis. Fourth, magnesium-dependent phosphatidate cytidylyltransferase catalyzes the conversion of PA into CDP-diacylglycerol. Fifth, CDP-diacylglycerol--glycerol-3-phosphate 3-phosphatidyltransferase synthesizes phosphatidylglycerophosphate (PGP). Sixth, phosphatidylglycerophosphatase and protein-tyrosine phosphatase dephosphorylates PGP to form phosphatidylglycerol (PG). Last, cardiolipin synthase catalyzes the synthesis of cardiolipin by transferring a phosphatidyl group from a second CDP-diacylglycerol to PG. It requires a divalent metal cation cofactor.

Reactions among these elements
1. Dihydroxyacetone phosphate + NADH => Glycerol 3-phosphate + NAD; catalysed by Glycerol-3-phosphate dehydrogenase [NAD(+)], cytoplasmic (GPD1)
2. CDP-DG(14:0/20:5(5Z,8Z,11Z,14Z,17Z)) + Glycerol 3-phosphate => PGP(14:0/20:5(5Z,8Z,11Z,14Z,17Z)) + Cytidine monophosphate; catalysed by CDP-diacylglycerol--glycerol-3-phosphate 3-phosphatidyltransferase, mitochondrial
3. Tetradecanoyl-CoA  + Glycerol 3-phosphate => Coenzyme A + LysoPA(14:0/0:0); catalysed by Glycerol-3-phosphate acyltransferase (GPAM), glycerol-3-phosphate acyltransferase
4. LysoPA(14:0/0:0) + Eicosapentaenoyl-CoA => Coenzyme A + PA(14:0/20:5(5Z,8Z,11Z,14Z,17Z)); catalysed by 1-Acyl-sn-glycerol-3-phosphate acyltransferase epsilon

Proteins
Glycerol-3-phosphate dehydrogenase [NAD(+)], cytoplasmic (GPD1, P21695); 1-Acyl-sn-glycerol-3-phosphate acyltransferase epsilon (AGPAT5, Q9NUQ2); Phosphatidate cytidylyltransferase 2 (CDS2, O95674); CDP-diacylglycerol--glycerol-3-phosphate 3-phosphatidyltransferase, mitochondrial (PGS1, Q32NB8); Phosphatidylglycerophosphatase and protein-tyrosine phosphatase 1 (PTPMT1, Q8WUK0); Cardiolipin synthase (CRLS1, Q9UJA2); Glycerol-3-phosphate acyltransferase

Genes in the diagram
GPAM

Metabolites
CDP-DG(14:0/20:5(5Z,8Z,11Z,14Z,17Z)); Coenzyme A; Cytidine monophosphate; Cytidine triphosphate; Dihydroxyacetone phosphate; Eicosapentaenoyl-CoA; Glycerol 3-phosphate; Hydrogen Ion; LysoPA(14:0/0:0); NAD; NADH; PA(14:0/20:5(5Z,8Z,11Z,14Z,17Z)); PG(16:0/16:0); PGP(14:0/20:5(5Z,8Z,11Z,14Z,17Z)); Phosphate; Pyrophosphate; Tetradecanoyl-CoA ; Water

References
PMID 16678169, PMID 21173190, PMID 22409430, PMID 18238778, PMID 16460752